One subsystem of Model Exported from COBRA Toolbox (emilpaulitz/PCM), a genome-scale metabolic model of an organism or community that the file does not name: 5 reactions and 1 gene.

1. NAD+ phosphohydrolase, EC 3.6.1.22, 3.6.1.9
   H2O, water + NAD+ + 0.00900115 prot_Q94A82 => Adenosine 5-monophosphate + 2 H+, proton + Nicotinamide D-ribonucleotide  (chloroplast)
   Genes: At5g20070
   Note: Imported from aragem model, gpr from Uniprot

2. nicotinamide amidohydrolase, EC 3.5.1.19
   H2O, water + H+, proton + Nicotinamide + 0.447002 prot_standard => Nicotinate + Ammonia  (chloroplast)
   Note: Evidence and GPR from Uniprot or BRENDA

3. 5-phospho-alpha-D-ribose 1-diphosphate:nicotinate ligase (ADP, diphosphate-forming), EC 6.3.4.21
   H2O, water + Adenosine 5-triphosphate + Nicotinate + 5-Phosphoribosyl 1-pyrophosphate + 0.447002 prot_standard => Adenosine 5-diphosphate + Orthophosphate + Diphosphate, Pyrophosphate + H+, proton + Nicotinic acid ribonucleotide  (chloroplast)
   Note: Evidence and GPR from Uniprot or BRENDA

4. ATP:nicotinamide-nucleotide adenylyltransferase, EC 2.7.7.1, 2.7.7.18
   Adenosine 5-triphosphate + H+, proton + Nicotinic acid ribonucleotide + 0.447002 prot_standard => Diphosphate, Pyrophosphate + Deamino-NAD+  (chloroplast)
   Note: Evidence and GPR from Uniprot or BRENDA

5. deamido-NAD+:L-glutamine amido-ligase (AMP-forming), EC 6.3.5.1
   H2O, water + Adenosine 5-triphosphate + Glutamine + Deamino-NAD+ + 0.447002 prot_standard => Adenosine 5-monophosphate + Diphosphate, Pyrophosphate + Glutamate + H+, proton + NAD+  (chloroplast)
   Note: Evidence and GPR from Uniprot or BRENDA

Subsystem: MetaCyc:NAD salvage (plants)